Metabolic pathways - Methylacidiphilum infernorum (part 2 of 5)
KEGG pathway min01100
Organism: Methylacidiphilum infernorum (Prokaryotes > Bacteria > Verrucomicrobiota > Methylacidiphilum)
Derived from the reference map by orthology, which does not show that the pathway is active here.

Trehalose biosynthesis, D-glucose-1P => trehalose (module M00565, complete in this genome):
(6) 1-alpha-D-[(1->4)-alpha-D-Glucosyl](n-1)-alpha-D-glucopyranoside <=> alpha,alpha-Trehalose. 1-alpha-D-[(1->4)-alpha-D-Glucosyl](n-1)-alpha-D-glucopyranoside + H2O <=> alpha,alpha-Trehalose + Maltodextrin (R11256, EC 3.2.1.141). Catalysed by maltooligosyltrehalose trehalohydrolase: glgB (Minf_1020).

Ornithine biosynthesis, glutamate => ornithine (module M00028, complete in this genome):
(1) L-Glutamate <=> N-Acetyl-L-glutamate. Acetyl-CoA + L-Glutamate <=> CoA + N-Acetyl-L-glutamate (R00259, EC 2.3.1.1). Catalysed by glutamate N-acetyltransferase / amino-acid N-acetyltransferase: argJ (Minf_2362); amino-acid N-acetyltransferase: argB (Minf_0290).
(2) N-Acetyl-L-glutamate <=> N-Acetyl-L-glutamate 5-phosphate. ATP + N-Acetyl-L-glutamate <=> ADP + N-Acetyl-L-glutamate 5-phosphate (R02649, EC 2.7.2.8). Catalysed by acetylglutamate kinase: argB (Minf_2361).
(3) N-Acetyl-L-glutamate 5-phosphate <=> N-Acetyl-L-glutamate 5-semialdehyde. N-Acetyl-L-glutamate 5-semialdehyde + Orthophosphate + NADP+ <=> N-Acetyl-L-glutamate 5-phosphate + NADPH + H+ (R03443, EC 1.2.1.38). Catalysed by N-acetyl-gamma-glutamyl-phosphate reductase: argC (Minf_2363).
(4) N-Acetyl-L-glutamate 5-semialdehyde <=> N-Acetylornithine. N-Acetylornithine + 2-Oxoglutarate <=> N-Acetyl-L-glutamate 5-semialdehyde + L-Glutamate (R02283, EC 2.6.1.11). Catalysed by acetylornithine/N-succinyldiaminopimelate aminotransferase: argD (Minf_2360).
(5) N-Acetylornithine <=> L-Ornithine. N-Acetylornithine + L-Glutamate <=> L-Ornithine + N-Acetyl-L-glutamate (R02282, EC 2.3.1.35). Catalysed by glutamate N-acetyltransferase / amino-acid N-acetyltransferase: argJ.

ADP-LDmanHep biosynthesis, sedoheptulose-7P => ADP-LDmanHep (module M00064, complete in this genome):
(1) Sedoheptulose 7-phosphate <=> D-glycero-beta-D-manno-Heptose 7-phosphate (R05645, EC 5.3.1.28). Catalysed by D-sedoheptulose 7-phosphate isomerase: gmhA (Minf_1641), gmhA (Minf_1793).
(2) D-glycero-beta-D-manno-Heptose 7-phosphate <=> D-glycero-beta-D-manno-Heptose 1,7-bisphosphate. ATP + D-glycero-beta-D-manno-Heptose 7-phosphate <=> ADP + D-glycero-beta-D-manno-Heptose 1,7-bisphosphate (R05646, EC 2.7.1.167). Catalysed by D-glycero-beta-D-manno-heptose-7-phosphate kinase: rfaE (Minf_0959).
(3) D-glycero-beta-D-manno-Heptose 1,7-bisphosphate <=> D-glycero-beta-D-manno-Heptose 1-phosphate. D-glycero-beta-D-manno-Heptose 1,7-bisphosphate + H2O <=> D-glycero-beta-D-manno-Heptose 1-phosphate + Orthophosphate (R05647, EC 3.1.3.82). Catalysed by D-glycero-D-manno-heptose 1,7-bisphosphate phosphatase: Minf_0958.
(4) D-glycero-beta-D-manno-Heptose 1-phosphate <=> ADP-D-glycero-beta-D-manno-heptose. ATP + D-glycero-beta-D-manno-Heptose 1-phosphate <=> Diphosphate + ADP-D-glycero-beta-D-manno-heptose (R05644, EC 2.7.7.70). Catalysed by D-glycero-beta-D-manno-heptose 1-phosphate adenylyltransferase: rfaE (Minf_0794).
(5) ADP-D-glycero-beta-D-manno-heptose <=> ADP-L-glycero-beta-D-manno-heptose (R05176, EC 5.1.3.20). Catalysed by ADP-L-glycero-D-manno-heptose 6-epimerase: wcaG (Minf_1844).

NAD biosynthesis, aspartate => quinolinate => NAD (module M00115, complete in this genome):
(1) L-Aspartate <=> Iminoaspartate. L-Aspartate + Oxygen <=> Iminoaspartate + Hydrogen peroxide (R00481, EC 1.4.3.16). Catalysed by L-aspartate oxidase: nadB (Minf_0927).
(2) Iminoaspartate <=> Quinolinate. Quinolinate + 2 H2O + Orthophosphate <=> Iminoaspartate + Glycerone phosphate (R04292, EC 2.5.1.72). Catalysed by quinolinate synthase: nadA (Minf_0006).
(3) Quinolinate <=> Nicotinate D-ribonucleotide. Nicotinate D-ribonucleotide + Diphosphate + CO2 <=> Quinolinate + 5-Phospho-alpha-D-ribose 1-diphosphate (R03348, EC 2.4.2.19). Catalysed by nicotinate-nucleotide pyrophosphorylase (carboxylating): nadC (Minf_2412).
(4) Nicotinate D-ribonucleotide <=> Deamino-NAD+. ATP + Nicotinate D-ribonucleotide <=> Diphosphate + Deamino-NAD+ (R03005, EC 2.7.7.18). Catalysed by nicotinate-nucleotide adenylyltransferase: nadD (Minf_1361).
(5) Deamino-NAD+ <=> NAD+. ATP + Deamino-NAD+ + L-Glutamine + H2O <=> AMP + Diphosphate + NAD+ + L-Glutamate (R00257, EC 6.3.5.1). Catalysed by NAD+ synthase (glutamine-hydrolysing): nadE (Minf_0725).

Biotin biosynthesis, pimeloyl-ACP/CoA => biotin (module M00123, complete in this genome):
(1) Pimeloyl-[acyl-carrier protein] <=> 8-Amino-7-oxononanoate. Pimeloyl-[acyl-carrier protein] + L-Alanine <=> 8-Amino-7-oxononanoate + Acyl-carrier protein + CO2 (R10124, EC 2.3.1.47). Catalysed by 8-amino-7-oxononanoate synthase: bioF (Minf_1454).
(2) New starting compound: Pimeloyl-CoA <=> 8-Amino-7-oxononanoate. Pimeloyl-CoA + L-Alanine <=> 8-Amino-7-oxononanoate + CoA + CO2 (R03210, EC 2.3.1.47). Catalysed by 8-amino-7-oxononanoate synthase: bioF.
(3) 8-Amino-7-oxononanoate <=> 7,8-Diaminononanoate. S-Adenosyl-L-methionine + 8-Amino-7-oxononanoate <=> S-Adenosyl-4-methylthio-2-oxobutanoate + 7,8-Diaminononanoate (R03231, EC 2.6.1.62). Catalysed by adenosylmethionine---8-amino-7-oxononanoate aminotransferase: bioA (Minf_1453).
(4) 7,8-Diaminononanoate <=> Dethiobiotin. ATP + 7,8-Diaminononanoate + CO2 <=> ADP + Orthophosphate + Dethiobiotin (R03182, EC 6.3.3.3). Catalysed by dethiobiotin synthetase: bioD (Minf_1148).
(5) Dethiobiotin <=> Biotin. Dethiobiotin + Sulfur donor + 2 S-Adenosyl-L-methionine + 2 e- + 2 H+ <=> Biotin + 2 L-Methionine + 2 5'-Deoxyadenosine (R01078, EC 2.8.1.6). Catalysed by biotin synthase: bioB (Minf_1134).

Assimilatory sulfate reduction, sulfate => H2S (module M00176, complete in this genome):
(1) Sulfate <=> Adenylyl sulfate. ATP + Sulfate <=> Diphosphate + Adenylyl sulfate (R00529, EC 2.7.7.4). Catalysed by bifunctional enzyme CysN/CysC: cysN (Minf_1880); sulfate adenylyltransferase subunit 2: cysH (Minf_1879).
(2) Adenylyl sulfate <=> 3'-Phosphoadenylyl sulfate. ATP + Adenylyl sulfate <=> ADP + 3'-Phosphoadenylyl sulfate (R00509, EC 2.7.1.25). Catalysed by bifunctional enzyme CysN/CysC: cysN.
(3) 3'-Phosphoadenylyl sulfate <=> Sulfite. Thioredoxin + 3'-Phosphoadenylyl sulfate <=> Thioredoxin disulfide + Sulfite + Adenosine 3',5'-bisphosphate (R02021, EC 1.8.4.8). Catalysed by phosphoadenosine phosphosulfate reductase: cysH (Minf_1878).
(4) Sulfite <=> Hydrogen sulfide. Hydrogen sulfide + 3 NADP+ + 3 H2O <=> Sulfite + 3 NADPH + 3 H+ (R00858, EC 1.8.1.2). Catalysed by sulfite reductase (NADPH) flavoprotein alpha-component: cysJ (Minf_0216), cysJ (Minf_1819). Alternatively: Hydrogen sulfide + 6 Oxidized ferredoxin + 3 H2O <=> Sulfite + 6 Reduced ferredoxin + 6 H+ (R00859, EC 1.8.7.1). Catalysed by sulfite reductase (ferredoxin): cysI (Minf_1679).

Molybdenum cofactor biosynthesis, GTP => molybdenum cofactor (module M00880, complete in this genome):
(1) GTP <=> (8S)-3',8-Cyclo-7,8-dihydroguanosine 5'-triphosphate. GTP + S-Adenosyl-L-methionine + Reduced acceptor <=> (8S)-3',8-Cyclo-7,8-dihydroguanosine 5'-triphosphate + 5'-Deoxyadenosine + L-Methionine + Acceptor (R09394, EC 4.1.99.22). Catalysed by GTP 3',8-cyclase: moaA (Minf_1883).
(2) (8S)-3',8-Cyclo-7,8-dihydroguanosine 5'-triphosphate <=> Precursor Z. (8S)-3',8-Cyclo-7,8-dihydroguanosine 5'-triphosphate + H2O <=> Precursor Z + Diphosphate (R11372, EC 4.6.1.17). Catalysed by cyclic pyranopterin monophosphate synthase: moaC (Minf_0052).
(3) Precursor Z <=> Molybdopterin. Precursor Z + 2 Thiocarboxy-[sulfur-carrier protein] <=> Molybdopterin + 2 Sulfur-carrier protein (R09395, EC 2.8.1.12). Catalysed by molybdopterin synthase catalytic subunit: moaE (Minf_1881).
(4) Molybdopterin <=> Adenylated molybdopterin. ATP + Molybdopterin <=> Diphosphate + Adenylated molybdopterin (R09726, EC 2.7.7.75). Catalysed by molybdopterin adenylyltransferase: moaB (Minf_0053).
(5) Adenylated molybdopterin <=> Molybdoenzyme molybdenum cofactor. Adenylated molybdopterin + Molybdate <=> Molybdoenzyme molybdenum cofactor + AMP + H2O (R09735, EC 2.10.1.1). Catalysed by molybdopterin molybdotransferase: moeA (Minf_0973).

C1-unit interconversion, prokaryotes (module M00140, complete in this genome):
(1) Tetrahydrofolate <=> 5,10-Methylenetetrahydrofolate. 5,10-Methylenetetrahydrofolate + Glycine + H2O <=> Tetrahydrofolate + L-Serine (R00945, EC 2.1.2.1). Catalysed by glycine hydroxymethyltransferase: glyA (Minf_1669).
(2) 5,10-Methylenetetrahydrofolate <=> 5,10-Methenyltetrahydrofolate. 5,10-Methylenetetrahydrofolate + NADP+ <=> 5,10-Methenyltetrahydrofolate + NADPH (R01220, EC 1.5.1.5). Catalysed by methylenetetrahydrofolate dehydrogenase (NADP+) / methenyltetrahydrofolate cyclohydrolase: folD (Minf_0806).
(3) 5,10-Methenyltetrahydrofolate <=> 10-Formyltetrahydrofolate. 5,10-Methenyltetrahydrofolate + H2O <=> 10-Formyltetrahydrofolate + H+ (R01655, EC 3.5.4.9). Catalysed by methylenetetrahydrofolate dehydrogenase (NADP+) / methenyltetrahydrofolate cyclohydrolase: folD.
(4) 10-Formyltetrahydrofolate <=> Tetrahydrofolate. Tetrahydrofolate + Formate + ATP <=> ADP + Orthophosphate + 10-Formyltetrahydrofolate (R00943, EC 6.3.4.3). Catalysed by formate--tetrahydrofolate ligase: mIS1 (Minf_0373).

Glycine cleavage system (module M00621, complete in this genome):
(1) Glycine + Lipoylprotein <=> [Protein]-S8-aminomethyldihydrolipoyllysine + CO2 (R03425, EC 1.4.4.2). Catalysed by glycine cleavage system P protein (glycine dehydrogenase): gcvP (Minf_2170).
(2) [Protein]-S8-aminomethyldihydrolipoyllysine + Tetrahydrofolate <=> Dihydrolipoylprotein + 5,10-Methylenetetrahydrofolate + Ammonia (R04125, EC 2.1.2.10). Catalysed by glycine cleavage system T protein (aminomethyltransferase): gcvT (Minf_2167).
(3) Dihydrolipoylprotein <=> Lipoylprotein. Dihydrolipoylprotein + NAD+ <=> Lipoylprotein + NADH + H+ (R03815, EC 1.8.1.4). Catalysed by dihydrolipoyl dehydrogenase: lpd.
(4) From the substrate of step 2: Glycine + Tetrahydrofolate <=> Ammonia + 5,10-Methylenetetrahydrofolate. Glycine + Tetrahydrofolate + NAD+ <=> 5,10-Methylenetetrahydrofolate + Ammonia + CO2 + NADH + H+ (R01221, EC 1.4.1.27). Catalysed by glycine cleavage system P protein (glycine dehydrogenase): gcvP; dihydrolipoyl dehydrogenase: lpd; glycine cleavage system T protein (aminomethyltransferase): gcvT; glycine cleavage system H protein: gcvH (Minf_2168).

Leucine biosynthesis, 2-oxoisovalerate => 2-oxoisocaproate (module M00432, complete in this genome):
(1) 3-Methyl-2-oxobutanoic acid + Acetyl-CoA <=> alpha-Isopropylmalate. alpha-Isopropylmalate + CoA <=> Acetyl-CoA + 3-Methyl-2-oxobutanoic acid + H2O (R01213, EC 2.3.3.13). Catalysed by 2-isopropylmalate synthase: leuA (Minf_1743), leuA (Minf_1980).
(2) alpha-Isopropylmalate => (2R,3S)-3-Isopropylmalate. alpha-Isopropylmalate <=> 2-Isopropylmaleate + H2O (R03968, EC 4.2.1.33). Catalysed by 3-isopropylmalate/(R)-2-methylmalate dehydratase large subunit: leuC (Minf_0745); 3-isopropylmalate/(R)-2-methylmalate dehydratase small subunit: leuD (Minf_1565). Then: (2R,3S)-3-Isopropylmalate <=> 2-Isopropylmaleate + H2O (R04001, EC 4.2.1.33). Catalysed by 3-isopropylmalate/(R)-2-methylmalate dehydratase large subunit: leuC; 3-isopropylmalate/(R)-2-methylmalate dehydratase small subunit: leuD.
(3) (2R,3S)-3-Isopropylmalate <=> 4-Methyl-2-oxopentanoate. (2R,3S)-3-Isopropylmalate + NAD+ <=> (2S)-2-Isopropyl-3-oxosuccinate + NADH + H+ (R04426, EC 1.1.1.85). Catalysed by 3-isopropylmalate dehydrogenase: leuB (Minf_1566). Then: 4-Methyl-2-oxopentanoate + CO2 <=> (2S)-2-Isopropyl-3-oxosuccinate (R01652). Non-enzymatic.

Fatty acid biosynthesis, initiation (module M00082, complete in this genome):
(1) Acetyl-CoA <=> Malonyl-CoA. ATP + Acetyl-CoA + HCO3- <=> ADP + Orthophosphate + Malonyl-CoA (R00742, EC 6.4.1.2). Catalysed by acetyl-CoA carboxylase, biotin carboxylase subunit: accC (Minf_0366); acetyl-CoA carboxylase carboxyl transferase subunit alpha: accA (Minf_1665); acetyl-CoA carboxylase carboxyl transferase subunit beta: accD (Minf_1668); acetyl-CoA carboxylase biotin carboxyl carrier protein: accB (Minf_1640).
(2) Malonyl-CoA <=> Malonyl-[acyl-carrier protein]. Malonyl-CoA + Acyl-carrier protein <=> CoA + Malonyl-[acyl-carrier protein] (R01626, EC 2.3.1.39). Catalysed by [acyl-carrier-protein] S-malonyltransferase: fabD (Minf_0433).
(3) From the substrate of step 1: Acetyl-CoA <=> Acetyl-[acyl-carrier protein]. Reaction R01624. No gene is listed for this step.
(4) Acetyl-[acyl-carrier protein] + Malonyl-[acyl-carrier protein] <=> Acetoacetyl-[acp]. Reaction R04355 (fabB), as in step 1 of module M00083.
* Alternative to steps 3-4: Acetyl-CoA + Malonyl-[acyl-carrier protein] <=> Acetoacetyl-[acp]. Acetyl-CoA + Malonyl-[acyl-carrier protein] <=> Acetoacetyl-[acp] + CoA + CO2 (R10707, EC 2.3.1.180). Catalysed by 3-oxoacyl-[acyl-carrier-protein] synthase III: fabH (Minf_1216).

Pyruvate oxidation, pyruvate => acetyl-CoA (module M00307, complete in this genome):
(1) Pyruvate + Thiamin diphosphate => 2-(alpha-Hydroxyethyl)thiamine diphosphate. Pyruvate + Thiamin diphosphate <=> 2-(alpha-Hydroxyethyl)thiamine diphosphate + CO2 (R00014, EC 1.2.4.1, 2.2.1.6). Catalysed by pyruvate dehydrogenase E1 component subunit alpha: acoA (Minf_1006); pyruvate dehydrogenase E1 component subunit beta: acoB (Minf_1005); acetolactate synthase I/II/III large subunit: ilvB; acetolactate synthase I/III small subunit: ilvH.
(2) 2-(alpha-Hydroxyethyl)thiamine diphosphate + Enzyme N6-(lipoyl)lysine <=> [Dihydrolipoyllysine-residue acetyltransferase] S-acetyldihydrolipoyllysine + Thiamin diphosphate (R03270, EC 1.2.4.1). Catalysed by pyruvate dehydrogenase E1 component subunit alpha: acoA; pyruvate dehydrogenase E1 component subunit beta: acoB.
(3) [Dihydrolipoyllysine-residue acetyltransferase] S-acetyldihydrolipoyllysine => Acetyl-CoA + Enzyme N6-(dihydrolipoyl)lysine. Acetyl-CoA + Enzyme N6-(dihydrolipoyl)lysine <=> CoA + [Dihydrolipoyllysine-residue acetyltransferase] S-acetyldihydrolipoyllysine (R02569, EC 2.3.1.12). Catalysed by pyruvate dehydrogenase E2 component (dihydrolipoyllysine-residue acetyltransferase): aceF (Minf_1003).
* Alternative to steps 1-3: Pyruvate <=> Acetyl-CoA. Pyruvate + CoA + NAD+ <=> Acetyl-CoA + CO2 + NADH + H+ (R00209, EC 1.2.1.104). Catalysed by pyruvate dehydrogenase E1 component subunit alpha: acoA; pyruvate dehydrogenase E1 component subunit beta: acoB; dihydrolipoyl dehydrogenase: lpd; pyruvate dehydrogenase E2 component (dihydrolipoyllysine-residue acetyltransferase): aceF. Alternatively: 2 Reduced ferredoxin + Acetyl-CoA + CO2 + 2 H+ <=> 2 Oxidized ferredoxin + Pyruvate + CoA (R01196, EC 1.2.7.1). Catalysed by pyruvate-ferredoxin/flavodoxin oxidoreductase: porB (Minf_2386). Alternatively: Pyruvate + CoA + Oxidized flavodoxin <=> Acetyl-CoA + CO2 + Reduced flavodoxin (R10866, EC 1.2.8.1). Catalysed by pyruvate-ferredoxin/flavodoxin oxidoreductase: porB.
(4) Enzyme N6-(dihydrolipoyl)lysine <=> Enzyme N6-(lipoyl)lysine. Reaction R07618 (lpd), as in step 6 of module M00009.

UDP-GlcNAc biosynthesis, prokaryotes, Fru-6P => UDP-GlcNAc (module M00909, complete in this genome):
(1) D-Fructose 6-phosphate <=> D-Glucosamine 6-phosphate. L-Glutamine + D-Fructose 6-phosphate <=> L-Glutamate + D-Glucosamine 6-phosphate (R00768, EC 2.6.1.16). Catalysed by glutamine---fructose-6-phosphate transaminase (isomerizing): glmS (Minf_0181).
(2) D-Glucosamine 6-phosphate <=> alpha-D-Glucosamine 1-phosphate. alpha-D-Glucosamine 1-phosphate <=> D-Glucosamine 6-phosphate (R02060, EC 5.4.2.10). Catalysed by phosphoglucosamine mutase: manB (Minf_1895).
(3) alpha-D-Glucosamine 1-phosphate <=> N-Acetyl-alpha-D-glucosamine 1-phosphate. Acetyl-CoA + alpha-D-Glucosamine 1-phosphate <=> CoA + N-Acetyl-alpha-D-glucosamine 1-phosphate (R05332, EC 2.3.1.157). Catalysed by bifunctional UDP-N-acetylglucosamine pyrophosphorylase / glucosamine-1-phosphate N-acetyltransferase: gcd1 (Minf_1422).
(4) N-Acetyl-alpha-D-glucosamine 1-phosphate <=> UDP-N-acetyl-alpha-D-glucosamine. UTP + N-Acetyl-alpha-D-glucosamine 1-phosphate <=> Diphosphate + UDP-N-acetyl-alpha-D-glucosamine (R00416, EC 2.7.7.23). Catalysed by bifunctional UDP-N-acetylglucosamine pyrophosphorylase / glucosamine-1-phosphate N-acetyltransferase: gcd1.

Proline biosynthesis, glutamate => proline (module M00015, complete in this genome):
(1) L-Glutamate <=> L-Glutamyl 5-phosphate. ATP + L-Glutamate <=> ADP + L-Glutamyl 5-phosphate (R00239, EC 2.7.2.11). Catalysed by glutamate 5-kinase: proB (Minf_0808).
(2) L-Glutamyl 5-phosphate <=> L-Glutamate 5-semialdehyde. L-Glutamate 5-semialdehyde + Orthophosphate + NADP+ <=> L-Glutamyl 5-phosphate + NADPH + H+ (R03313, EC 1.2.1.41). Catalysed by glutamate-5-semialdehyde dehydrogenase: proA (Minf_0809).
(3) L-Glutamate 5-semialdehyde <=> (S)-1-Pyrroline-5-carboxylate. L-Glutamate 5-semialdehyde <=> (S)-1-Pyrroline-5-carboxylate + H2O (R03314). Non-enzymatic.
(4) (S)-1-Pyrroline-5-carboxylate <=> L-Proline. L-Proline + NADP+ <=> (S)-1-Pyrroline-5-carboxylate + NADPH + H+ (R01251, EC 1.5.1.2). Catalysed by pyrroline-5-carboxylate reductase: proC (Minf_0186).

Assimilatory nitrate reduction, nitrate => ammonia (module M00531, complete in this genome):
(1) Nitrate <=> Nitrite. Nitrite + Acceptor + H2O <=> Nitrate + Reduced acceptor (R00798, EC 1.7.99.-). Catalysed by assimilatory nitrate reductase catalytic subunit: bisC (Minf_1094).
(2) Nitrite <=> Ammonia. Ammonia + 3 NAD+ + 2 H2O <=> Nitrite + 3 NADH + 3 H+ (R00787, EC 1.7.1.4). Catalysed by nitrite reductase [NAD(P)H] small subunit: nirD (Minf_1092); nitrite reductase [NAD(P)H] large subunit: nirB (Minf_1093). Alternatively: Ammonia + 3 NADP+ + 2 H2O <=> Nitrite + 3 NADPH + 3 H+ (R00789, EC 1.7.1.4). Catalysed by nitrite reductase [NAD(P)H] small subunit: nirD; nitrite reductase [NAD(P)H] large subunit: nirB.

Phosphatidylethanolamine (PE) biosynthesis, PA => PS => PE (module M00093, complete in this genome):
(1) Phosphatidate <=> CDP-diacylglycerol. CTP + Phosphatidate <=> Diphosphate + CDP-diacylglycerol (R01799, EC 2.7.7.41). Catalysed by phosphatidate cytidylyltransferase: cdsA (Minf_0014).
(2) CDP-diacylglycerol <=> Phosphatidylserine. CDP-diacylglycerol + L-Serine <=> CMP + Phosphatidylserine (R01800, EC 2.7.8.8). Catalysed by CDP-diacylglycerol---serine O-phosphatidyltransferase: pssA (Minf_0016).
(3) Phosphatidylserine <=> Phosphatidylethanolamine. Phosphatidylserine <=> Phosphatidylethanolamine + CO2 (R02055, EC 4.1.1.65). Catalysed by phosphatidylserine decarboxylase: psd (Minf_0015).

Arginine biosynthesis, ornithine => arginine (module M00844, complete in this genome):
(1) Carbamoyl phosphate + L-Ornithine <=> L-Citrulline. Carbamoyl phosphate + L-Ornithine <=> Orthophosphate + L-Citrulline (R01398, EC 2.1.3.3). Catalysed by ornithine carbamoyltransferase: argF (Minf_2359).
(2) L-Citrulline + L-Aspartate <=> N-(L-Arginino)succinate. ATP + L-Citrulline + L-Aspartate <=> AMP + Diphosphate + N-(L-Arginino)succinate (R01954, EC 6.3.4.5). Catalysed by argininosuccinate synthase: argG (Minf_1536).
(3) N-(L-Arginino)succinate <=> L-Arginine + Fumarate. N-(L-Arginino)succinate <=> Fumarate + L-Arginine (R01086, EC 4.3.2.1). Catalysed by argininosuccinate lyase: argH (Minf_2428).

Cysteine biosynthesis, serine => cysteine (module M00021, complete in this genome):
(1) L-Serine <=> O-Acetyl-L-serine. L-Serine + Acetyl-CoA <=> O-Acetyl-L-serine + CoA (R00586, EC 2.3.1.30). Catalysed by serine O-acetyltransferase: cysE (Minf_2477).
(2) O-Acetyl-L-serine + Hydrogen sulfide <=> L-Cysteine. O-Acetyl-L-serine + Hydrogen sulfide <=> L-Cysteine + Acetate (R00897, EC 2.5.1.47). Catalysed by cysteine synthase: cysK (Minf_0228).

Methane oxidation, methanotroph, methane => formaldehyde (module M00174, complete in this genome):
(1) Methane <=> Methanol. Methane + Hydroquinone + Oxygen <=> Methanol + Quinone + H2O (R09518, EC 1.14.18.3). Catalysed by methane monooxygenase subunit A: pmoA (Minf_1507), pmoA (Minf_1510), pmoA (Minf_1590); methane/ammonia monooxygenase subunit B: pmoB (Minf_1506), pmoB (Minf_1509), pmoB (Minf_1589); methane/ammonia monooxygenase subunit C: pmoC (Minf_1500), pmoC (Minf_1508), pmoC (Minf_1511), pmoC (Minf_1591).
(2) Methanol <=> Formaldehyde. Methanol + 2 Ferricytochrome cL <=> Formaldehyde + 2 Ferrocytochrome cL + 2 H+ (R01146, EC 1.1.2.10). Catalysed by lanthanide-dependent methanol dehydrogenase: gcd (Minf_0992).

Proline degradation, proline => glutamate (module M00970, complete in this genome):
(1) L-Proline <=> (S)-1-Pyrroline-5-carboxylate. L-Proline + Quinone <=> (S)-1-Pyrroline-5-carboxylate + Hydroquinone (R01253, EC 1.5.5.2). Catalysed by RHH-type transcriptional regulator, proline utilization regulon repressor / proline dehydrogenase / delta 1-pyrroline-5-carboxylate dehydrogenase: Minf_0717.
(2) (S)-1-Pyrroline-5-carboxylate <=> L-Glutamate 5-semialdehyde. L-Glutamate 5-semialdehyde <=> (S)-1-Pyrroline-5-carboxylate + H2O (R03314). Non-enzymatic.
(3) L-Glutamate 5-semialdehyde <=> L-Glutamate. L-Glutamate 5-semialdehyde + NADP+ + H2O <=> L-Glutamate + NADPH + H+ (R13148, EC 1.2.1.88). Catalysed by RHH-type transcriptional regulator, proline utilization regulon repressor / proline dehydrogenase / delta 1-pyrroline-5-carboxylate dehydrogenase: Minf_0717.

UDP-GlcA/GalA biosynthesis, UDP-Glc => UDP-GlcA => UDP-GalA (module M00999, complete in this genome):
(1) UDP-glucose <=> UDP-glucuronate. UDP-glucose + H2O + 2 NAD+ <=> UDP-glucuronate + 2 NADH + 2 H+ (R00286, EC 1.1.1.22). Catalysed by UDPglucose 6-dehydrogenase: ugd (Minf_0010).
(2) UDP-glucuronate <=> UDP-D-galacturonate (R01385, EC 5.1.3.6). Catalysed by UDP-glucuronate 4-epimerase: wcaG (Minf_0481).

Reductive citrate cycle (Arnon-Buchanan cycle) (module M00173, partly present):
(1) Acetyl-CoA <=> Pyruvate. Reaction R01196 (porB), as in the alternative to steps 1-3 of module M00307. Alternatively: Reaction R10866 (porB), as in the alternative to steps 1-3 of module M00307.
(2) Pyruvate <=> Phosphoenolpyruvate. ATP + Pyruvate + H2O <=> AMP + Phosphoenolpyruvate + Orthophosphate (R00199, EC 2.7.9.2). Catalysed by pyruvate, water dikinase: ppsA (Minf_0020), ppsA (Minf_1588).
(3) Phosphoenolpyruvate <=> Oxaloacetate. Orthophosphate + Oxaloacetate <=> H2O + Phosphoenolpyruvate + CO2 (R00345, EC 4.1.1.31). Catalysed by phosphoenolpyruvate carboxylase: ppc (Minf_1739).
(4) Oxaloacetate <=> (S)-Malate. Reaction R00342 (mdh), as in step 10 of module M00009.
(5) (S)-Malate <=> Fumarate. Reaction R01082 (fumC), as in step 9 of module M00009.
(6) Fumarate <=> Succinate. Reaction R02164 (sdhA, frdB, sdhC), as in step 8 of module M00009.
(7) Succinate <=> Succinyl-CoA. Reaction R00405 (sucD, sucC), as in step 7 of module M00009.
(8) Succinyl-CoA <=> 2-Oxoglutarate. Reaction R01197. No gene is listed for this step.
(9) 2-Oxoglutarate <=> Isocitrate. Reaction R00267 (leuB), as in step 3 of module M00009.
(10) Isocitrate <=> cis-Aconitate. Reaction R01900 (acnA), as in step 2 of module M00009.
(11) cis-Aconitate <=> Citrate. Reaction R01325 (acnA), as in step 2 of module M00009.
(12) Citrate <=> (3S)-Citryl-CoA. Reaction R01322. No gene is listed for this step.
(13) (3S)-Citryl-CoA <=> Oxaloacetate + Acetyl-CoA. Reaction R00354. No gene is listed for this step.

Tetrahydrofolate biosynthesis, GTP => THF (module M00126, partly present):
(1) GTP <=> Formamidopyrimidine nucleoside triphosphate. GTP + H2O <=> Formamidopyrimidine nucleoside triphosphate (R00428, EC 3.5.4.16). Catalysed by GTP cyclohydrolase IB: Minf_0065.
(2) Formamidopyrimidine nucleoside triphosphate <=> 2,5-Diaminopyrimidine nucleoside triphosphate. Formamidopyrimidine nucleoside triphosphate + H2O <=> 2,5-Diaminopyrimidine nucleoside triphosphate + Formate (R05046, EC 3.5.4.16). Catalysed by GTP cyclohydrolase IB: Minf_0065.
(3) 2,5-Diaminopyrimidine nucleoside triphosphate <=> 2,5-Diamino-6-(5'-triphosphoryl-3',4'-trihydroxy-2'-oxopentyl)-amino-4-oxopyrimidine (R05048, EC 3.5.4.16). Catalysed by GTP cyclohydrolase IB: Minf_0065.
(4) 2,5-Diamino-6-(5'-triphosphoryl-3',4'-trihydroxy-2'-oxopentyl)-amino-4-oxopyrimidine <=> 7,8-Dihydroneopterin 3'-triphosphate. 7,8-Dihydroneopterin 3'-triphosphate + H2O <=> 2,5-Diamino-6-(5'-triphosphoryl-3',4'-trihydroxy-2'-oxopentyl)-amino-4-oxopyrimidine (R04639, EC 3.5.4.16). Catalysed by GTP cyclohydrolase IB: Minf_0065.
(5) 7,8-Dihydroneopterin 3'-triphosphate <=> Dihydroneopterin phosphate. Reaction R04638. No gene is listed for this step.
(6) Dihydroneopterin phosphate <=> 7,8-Dihydroneopterin. Reaction R04621. No gene is listed for this step.
* Alternative to steps 5-6: 7,8-Dihydroneopterin 3'-triphosphate <=> 7,8-Dihydroneopterin. 7,8-Dihydroneopterin 3'-triphosphate + 3 H2O <=> 7,8-Dihydroneopterin + 3 Orthophosphate (R04620, EC 3.1.3.1). Catalysed by alkaline phosphatase D: phoD (Minf_0613).
(7) 7,8-Dihydroneopterin <=> 6-(Hydroxymethyl)-7,8-dihydropterin. Reaction R03504. No gene is listed for this step.
(8) 6-(Hydroxymethyl)-7,8-dihydropterin <=> 6-Hydroxymethyl-7,8-dihydropterin diphosphate. ATP + 6-(Hydroxymethyl)-7,8-dihydropterin <=> AMP + 6-Hydroxymethyl-7,8-dihydropterin diphosphate (R03503, EC 2.7.6.3). Catalysed by 2-amino-4-hydroxy-6-hydroxymethyldihydropteridine diphosphokinase: folK (Minf_0340).
(9) From the product of step 7: 6-(Hydroxymethyl)-7,8-dihydropterin <=> Dihydropteroate. 6-(Hydroxymethyl)-7,8-dihydropterin + 4-Aminobenzoate <=> Dihydropteroate + H2O (R03066, EC 2.5.1.15). Catalysed by dihydropteroate synthase: folP (Minf_1898), folP (Minf_2370).
(10) From the product of step 8: 6-Hydroxymethyl-7,8-dihydropterin diphosphate <=> Dihydropteroate. 6-Hydroxymethyl-7,8-dihydropterin diphosphate + 4-Aminobenzoate <=> Diphosphate + Dihydropteroate (R03067, EC 2.5.1.15). Catalysed by dihydropteroate synthase: folP.
(11) Dihydropteroate <=> Dihydrofolate. ATP + Dihydropteroate + L-Glutamate <=> ADP + Orthophosphate + Dihydrofolate (R02237, EC 6.3.2.12, 6.3.2.17). Catalysed by dihydrofolate synthase / folylpolyglutamate synthase: folC (Minf_0385).
(12) Dihydrofolate <=> Tetrahydrofolate. Reaction R00936 or R00939. No gene is listed for this step.

Histidine biosynthesis, PRPP => histidine (module M00026, partly present):
(1) 5-Phospho-alpha-D-ribose 1-diphosphate <=> 1-(5-Phospho-D-ribosyl)-ATP. 1-(5-Phospho-D-ribosyl)-ATP + Diphosphate <=> ATP + 5-Phospho-alpha-D-ribose 1-diphosphate (R01071, EC 2.4.2.17). Catalysed by ATP phosphoribosyltransferase: hisG (Minf_0818).
(2) 1-(5-Phospho-D-ribosyl)-ATP <=> Phosphoribosyl-AMP. Reaction R04035. No gene is listed for this step.
(3) Phosphoribosyl-AMP <=> 5-(5-Phospho-D-ribosylaminoformimino)-1-(5-phosphoribosyl)-imidazole-4-carboxamide. Phosphoribosyl-AMP + H2O <=> 5-(5-Phospho-D-ribosylaminoformimino)-1-(5-phosphoribosyl)-imidazole-4-carboxamide (R04037, EC 3.5.4.19). Catalysed by phosphoribosyl-AMP cyclohydrolase: hisI (Minf_0056).
(4) 5-(5-Phospho-D-ribosylaminoformimino)-1-(5-phosphoribosyl)-imidazole-4-carboxamide <=> N-(5'-Phospho-D-1'-ribulosylformimino)-5-amino-1-(5''-phospho-D-ribosyl)-4-imidazolecarboxamide (R04640, EC 5.3.1.16). Catalysed by phosphoribosylformimino-5-aminoimidazole carboxamide ribotide isomerase: hisA (Minf_1927).
(5) N-(5'-Phospho-D-1'-ribulosylformimino)-5-amino-1-(5''-phospho-D-ribosyl)-4-imidazolecarboxamide <=> D-erythro-1-(Imidazol-4-yl)glycerol 3-phosphate. N-(5'-Phospho-D-1'-ribulosylformimino)-5-amino-1-(5''-phospho-D-ribosyl)-4-imidazolecarboxamide + L-Glutamine <=> D-erythro-1-(Imidazol-4-yl)glycerol 3-phosphate + 1-(5'-Phosphoribosyl)-5-amino-4-imidazolecarboxamide + L-Glutamate (R04558, EC 4.3.2.10). Catalysed by imidazole glycerol-phosphate synthase subunit HisF: hisF (Minf_2270); imidazole glycerol-phosphate synthase subunit HisH: hisH (Minf_1926).
(6) D-erythro-1-(Imidazol-4-yl)glycerol 3-phosphate <=> 3-(Imidazol-4-yl)-2-oxopropyl phosphate. D-erythro-1-(Imidazol-4-yl)glycerol 3-phosphate <=> 3-(Imidazol-4-yl)-2-oxopropyl phosphate + H2O (R03457, EC 4.2.1.19). Catalysed by imidazoleglycerol-phosphate dehydratase: hisB (Minf_2371).
(7) 3-(Imidazol-4-yl)-2-oxopropyl phosphate <=> L-Histidinol phosphate. L-Histidinol phosphate + 2-Oxoglutarate <=> 3-(Imidazol-4-yl)-2-oxopropyl phosphate + L-Glutamate (R03243, EC 2.6.1.9). Catalysed by histidinol-phosphate aminotransferase: hisC (Minf_0206).
(8) L-Histidinol phosphate <=> L-Histidinol. L-Histidinol phosphate + H2O <=> L-Histidinol + Orthophosphate (R03013, EC 3.1.3.15). Catalysed by histidinol-phosphatase (PHP family): his2 (Minf_0443), his2 (Minf_0970).
(9) L-Histidinol <=> L-Histidinal. L-Histidinol + NAD+ <=> L-Histidinal + NADH + H+ (R03012, EC 1.1.1.23). Catalysed by histidinol dehydrogenase: hisD (Minf_0243).
(10) L-Histidinal <=> L-Histidine. L-Histidinal + H2O + NAD+ <=> L-Histidine + NADH + H+ (R01163, EC 1.1.1.23). Catalysed by histidinol dehydrogenase: hisD.

Lysine biosynthesis, succinyl-DAP pathway, aspartate => lysine (module M00016, partly present):
(1) L-Aspartate <=> 4-Phospho-L-aspartate. Reaction R00480 (lysC), as in step 1 of module M00527.
(2) 4-Phospho-L-aspartate <=> L-Aspartate 4-semialdehyde. Reaction R02291 (asd), as in step 2 of module M00527.
(3) L-Aspartate 4-semialdehyde <=> (2S,4S)-4-Hydroxy-2,3,4,5-tetrahydrodipicolinate. Reaction R10147 (dapA), as in step 3 of module M00527.
(4) (2S,4S)-4-Hydroxy-2,3,4,5-tetrahydrodipicolinate <=> 2,3,4,5-Tetrahydrodipicolinate. Reaction R04198 (dapB), as in step 4 of module M00527. Alternatively: Reaction R04199 (dapB), as in step 4 of module M00527.
(5) 2,3,4,5-Tetrahydrodipicolinate <=> N-Succinyl-2-L-amino-6-oxoheptanedioate. Reaction R04365. No gene is listed for this step.
(6) N-Succinyl-2-L-amino-6-oxoheptanedioate <=> N-Succinyl-LL-2,6-diaminoheptanedioate. N-Succinyl-LL-2,6-diaminoheptanedioate + 2-Oxoglutarate <=> N-Succinyl-2-L-amino-6-oxoheptanedioate + L-Glutamate (R04475, EC 2.6.1.17). Catalysed by acetylornithine/N-succinyldiaminopimelate aminotransferase: argD.
(7) N-Succinyl-LL-2,6-diaminoheptanedioate <=> LL-2,6-Diaminoheptanedioate. N-Succinyl-LL-2,6-diaminoheptanedioate + H2O <=> Succinate + LL-2,6-Diaminoheptanedioate (R02734, EC 3.5.1.18). Catalysed by succinyl-diaminopimelate desuccinylase: argE (Minf_0405).
(8) LL-2,6-Diaminoheptanedioate <=> meso-2,6-Diaminoheptanedioate. Reaction R02735 (dapF), as in step 6 of module M00527.
(9) meso-2,6-Diaminoheptanedioate <=> L-Lysine. Reaction R00451 (lysA), as in step 7 of module M00527.

Riboflavin biosynthesis, plants and bacteria, GTP => riboflavin/FMN/FAD (module M00125, partly present):
(1) GTP <=> 2,5-Diamino-6-(5-phospho-D-ribosylamino)pyrimidin-4(3H)-one. GTP + 4 H2O <=> Formate + 2,5-Diamino-6-(5-phospho-D-ribosylamino)pyrimidin-4(3H)-one + 2 Orthophosphate (R00425, EC 3.5.4.25). Catalysed by 3,4-dihydroxy 2-butanone 4-phosphate synthase / GTP cyclohydrolase II: ribA (Minf_2430).
(2) 2,5-Diamino-6-(5-phospho-D-ribosylamino)pyrimidin-4(3H)-one <=> 5-Amino-6-(5'-phosphoribosylamino)uracil. 2,5-Diamino-6-(5-phospho-D-ribosylamino)pyrimidin-4(3H)-one + H2O <=> 5-Amino-6-(5'-phosphoribosylamino)uracil + Ammonia (R03459, EC 3.5.4.26). Catalysed by diaminohydroxyphosphoribosylaminopyrimidine deaminase / 5-amino-6-(5-phosphoribosylamino)uracil reductase: ribD (Minf_1660).
(3) 5-Amino-6-(5'-phosphoribosylamino)uracil <=> 5-Amino-6-(5'-phospho-D-ribitylamino)uracil. 5-Amino-6-(5'-phospho-D-ribitylamino)uracil + NADP+ <=> 5-Amino-6-(5'-phosphoribosylamino)uracil + NADPH + H+ (R03458, EC 1.1.1.193). Catalysed by diaminohydroxyphosphoribosylaminopyrimidine deaminase / 5-amino-6-(5-phosphoribosylamino)uracil reductase: ribD.
(4) 5-Amino-6-(5'-phospho-D-ribitylamino)uracil <=> 5-Amino-6-(1-D-ribitylamino)uracil. Reaction R07280. No gene is listed for this step.
(5) New starting compound: D-Ribulose 5-phosphate <=> L-3,4-Dihydroxybutan-2-one 4-phosphate. D-Ribulose 5-phosphate <=> L-3,4-Dihydroxybutan-2-one 4-phosphate + Formate (R07281, EC 4.1.99.12). Catalysed by 3,4-dihydroxy 2-butanone 4-phosphate synthase / GTP cyclohydrolase II: ribA.
(6) 5-Amino-6-(1-D-ribitylamino)uracil + L-3,4-Dihydroxybutan-2-one 4-phosphate <=> 6,7-Dimethyl-8-(D-ribityl)lumazine. 5-Amino-6-(1-D-ribitylamino)uracil + L-3,4-Dihydroxybutan-2-one 4-phosphate <=> 6,7-Dimethyl-8-(D-ribityl)lumazine + 2 H2O + Orthophosphate (R04457, EC 2.5.1.78). Catalysed by 6,7-dimethyl-8-ribityllumazine synthase: ribH (Minf_1664).
(7) 6,7-Dimethyl-8-(D-ribityl)lumazine <=> Riboflavin. 2 6,7-Dimethyl-8-(D-ribityl)lumazine <=> Riboflavin + 5-Amino-6-(1-D-ribitylamino)uracil (R00066, EC 2.5.1.9). Catalysed by riboflavin synthase: ribC (Minf_2397).
(8) Riboflavin <=> FMN. ATP + Riboflavin <=> ADP + FMN (R00549, EC 2.7.1.26). Catalysed by riboflavin kinase / FMN adenylyltransferase: ribF (Minf_2147).
(9) FMN <=> FAD. ATP + FMN <=> Diphosphate + FAD (R00161, EC 2.7.7.2). Catalysed by riboflavin kinase / FMN adenylyltransferase: ribF.

KDO2-lipid A biosynthesis, Raetz pathway, LpxL-LpxM type (module M00060, partly present):
(1) UDP-N-acetyl-alpha-D-glucosamine <=> UDP-3-O-(3-hydroxytetradecanoyl)-N-acetylglucosamine. (3R)-3-Hydroxytetradecanoyl-[acyl-carrier protein] + UDP-N-acetyl-alpha-D-glucosamine <=> Acyl-carrier protein + UDP-3-O-(3-hydroxytetradecanoyl)-N-acetylglucosamine (R04567, EC 2.3.1.129). Catalysed by UDP-N-acetylglucosamine acyltransferase: lpxA (Minf_0223), lpxA (Minf_2130).
(2) UDP-3-O-(3-hydroxytetradecanoyl)-N-acetylglucosamine <=> UDP-3-O-(3-hydroxytetradecanoyl)-D-glucosamine. UDP-3-O-(3-hydroxytetradecanoyl)-N-acetylglucosamine + H2O <=> UDP-3-O-(3-hydroxytetradecanoyl)-D-glucosamine + Acetate (R04587, EC 3.5.1.108). Catalysed by UDP-3-O-[3-hydroxymyristoyl] N-acetylglucosamine deacetylase / 3-hydroxyacyl-[acyl-carrier-protein] dehydratase: lpxC.
(3) UDP-3-O-(3-hydroxytetradecanoyl)-D-glucosamine <=> UDP-2,3-bis(3-hydroxytetradecanoyl)glucosamine. UDP-3-O-(3-hydroxytetradecanoyl)-D-glucosamine + (3R)-3-Hydroxytetradecanoyl-[acyl-carrier protein] <=> UDP-2,3-bis(3-hydroxytetradecanoyl)glucosamine + Acyl-carrier protein (R04550, EC 2.3.1.191). Catalysed by UDP-3-O-[3-hydroxymyristoyl] glucosamine N-acyltransferase: lpxD (Minf_0748).
(4) UDP-2,3-bis(3-hydroxytetradecanoyl)glucosamine <=> Lipid X. UDP-2,3-bis(3-hydroxytetradecanoyl)glucosamine + H2O <=> UMP + Lipid X (R04549, EC 3.6.1.54). Catalysed by UDP-2,3-diacylglucosamine hydrolase: Minf_1861.
(5) UDP-2,3-bis(3-hydroxytetradecanoyl)glucosamine + Lipid X <=> Lipid A disaccharide. UDP-2,3-bis(3-hydroxytetradecanoyl)glucosamine + Lipid X <=> UDP + Lipid A disaccharide (R04606, EC 2.4.1.182). Catalysed by lipid-A-disaccharide synthase: lpxB (Minf_1859).
(6) Lipid A disaccharide <=> 2,3,2'3'-Tetrakis(3-hydroxytetradecanoyl)-D-glucosaminyl-1,6-beta-D-glucosamine 1,4'-bisphosphate. ATP + Lipid A disaccharide <=> ADP + 2,3,2'3'-Tetrakis(3-hydroxytetradecanoyl)-D-glucosaminyl-1,6-beta-D-glucosamine 1,4'-bisphosphate (R04657, EC 2.7.1.130). Catalysed by tetraacyldisaccharide 4'-kinase: lpxK (Minf_1888).
(7) 2,3,2'3'-Tetrakis(3-hydroxytetradecanoyl)-D-glucosaminyl-1,6-beta-D-glucosamine 1,4'-bisphosphate <=> 3-Deoxy-D-manno-octulosonyl-lipid IV(A). 2,3,2'3'-Tetrakis(3-hydroxytetradecanoyl)-D-glucosaminyl-1,6-beta-D-glucosamine 1,4'-bisphosphate + CMP-3-deoxy-D-manno-octulosonate <=> 3-Deoxy-D-manno-octulosonyl-lipid IV(A) + CMP (R04658, EC 2.4.99.12). Catalysed by 3-deoxy-D-manno-octulosonic-acid transferase: kdtA (Minf_1736).
(8) 3-Deoxy-D-manno-octulosonyl-lipid IV(A) <=> KDO2-lipid IVA. 3-Deoxy-D-manno-octulosonyl-lipid IV(A) + CMP-3-deoxy-D-manno-octulosonate <=> KDO2-lipid IVA + CMP (R05074, EC 2.4.99.13). Catalysed by 3-deoxy-D-manno-octulosonic-acid transferase: kdtA.
(9) KDO2-lipid IVA <=> Lauroyl-KDO2-lipid IV(A). Reaction R05146. No gene is listed for this step.
(10) Lauroyl-KDO2-lipid IV(A) <=> KDO2-lipid A. Reaction R05075. No gene is listed for this step.

C5 isoprenoid biosynthesis, non-mevalonate pathway (module M00096, partly present):
(1) D-Glyceraldehyde 3-phosphate + Pyruvate <=> 1-Deoxy-D-xylulose 5-phosphate. Pyruvate + D-Glyceraldehyde 3-phosphate <=> 1-Deoxy-D-xylulose 5-phosphate + CO2 (R05636, EC 2.2.1.7). Catalysed by 1-deoxy-D-xylulose-5-phosphate synthase: dxs (Minf_1537).
